Organism: Rattus norvegicus
Category: Metabolic

Summary
A triglyceride (TG, triacylglycerol, TAG, or triacylglyceride) is an ester derived from glycerol and three fatty acids. Triglycerides are the main constituents of body fat in humans and other animals, as well as vegetable fat. They are also present in the blood to enable the bidirectional transference of adipose fat and blood glucose from the liver, and are a major component of human skin oils (Wikipedia). De novo biosynthesis of triglycerides is also known as the phosphatidic acid pathway, and it is mainly associated with the liver and adipose tissue. All membrane-localized enzymes are coloured dark green in the image. First, dihydroxyacetone phosphate (or glycerone phosphate) from glycolysis is used by the cytosolic enzyme glycerol-3-phosphate dehydrogenase [NAD(+)] to synthesize sn-glycerol 3-phosphate. Second, the mitochondrial outer membrane enzyme glycerol-3-phosphate acyltransferase esterifies an acyl-group to the sn-1 position of sn-glycerol 3-phosphate to form 1-acyl-sn-glycerol 3-phosphate (lysophosphatidic acid or LPA). The next three steps are localized to the endoplasmic reticulum membrane. The enzyme 1-acyl-sn-glycerol-3-phosphate acyltransferase converts LPA into phosphatidic acid (1,2-diacyl-sn-glycerol 3-phosphate) by esterifying an acyl-group to the sn-2 position of the glycerol backbone. Next, magnesium-dependent phosphatidate phosphatase catalyzes the conversion of phosphatidic acid into diacylglycerol. Last, the enzyme diacylglycerol O-acyltransferase synthesizes triacylglycerol from diacylglycerol and a fatty acyl-CoA.

Proteins
Glycerol-3-phosphate dehydrogenase [NAD(+)] (Gpd1l, D3ZAP9); Glycerol-3-phosphate acyltransferase 2, mitochondrial (Gpat2, D3ZI76); 1-acylglycerol-3-phosphate O-acyltransferase 1; Lipin 2; Diacylglycerol O-acyltransferase 1 (Dgat1, Q9ERM3)

Metabolites
Clupanodonoyl-CoA; Coenzyme A; DG(20:3(8Z,11Z,14Z)/22:0/0:0); Dihomo-gamma-Linolenoyl-CoA; Dihydroxyacetone phosphate; Docosanoyl-CoA; Glycerol 3-phosphate; Hydrogen Ion; LPA(20:3(8Z,11Z,14Z)/0:0); NAD; NADH; PA(20:3(8Z,11Z,14Z)/22:0); Phosphate; TG(20:3(8Z,11Z,14Z)/22:0/22:5(7Z,10Z,13Z,16Z,19Z)); Water

Steps
1. NADH + Dihydroxyacetone phosphate + Hydrogen Ion => NAD + Glycerol 3-phosphate; enzyme: Glycerol-3-phosphate dehydrogenase [NAD(+)], cytoplasmic (Gpd1l)
2. Dihomo-gamma-Linolenoyl-CoA + Glycerol 3-phosphate => Coenzyme A + LPA(20:3(8Z,11Z,14Z)/0:0); enzyme: Glycerol-3-phosphate acyltransferase 2, mitochondrial (Gpat2)
3. Transport: LPA(20:3(8Z,11Z,14Z)/0:0) [Mitochondrial Outer Membrane] => LPA(20:3(8Z,11Z,14Z)/0:0) [Endoplasmic Reticulum Membrane]
4. Docosanoyl-CoA + LPA(20:3(8Z,11Z,14Z)/0:0) => Coenzyme A + PA(20:3(8Z,11Z,14Z)/22:0); enzyme: 1-acylglycerol-3-phosphate O-acyltransferase 1
5. Water + PA(20:3(8Z,11Z,14Z)/22:0) => DG(20:3(8Z,11Z,14Z)/22:0/0:0) + Phosphate; enzyme: Lipin 2
6. Clupanodonoyl-CoA + DG(20:3(8Z,11Z,14Z)/22:0/0:0) => Coenzyme A + TG(20:3(8Z,11Z,14Z)/22:0/22:5(7Z,10Z,13Z,16Z,19Z)); enzyme: Diacylglycerol O-acyltransferase (Dgat1)

Linked pathways
Glycolysis via Dihydroxyacetone phosphate

Pathway: De Novo Triacylglycerol Biosynthesis TG(20:3(8Z,11Z,14Z)/22:0/22:5(7Z,10Z,13Z,16Z,19Z)) (SMP0092021, PW093042)